blankName (SysBioChalmers/Yarrowia_Multifactor): Transport, ER membrane to mitochondrial membrane
Organism: Yarrowia lipolytica CLIB122
8 reactions.

reaction | equation | compartment | EC | gene rule | PMID
3759g: phosphatidate transport, ER membrane-mitochondrial membrane | phosphatidate [endoplasmic reticulum membrane] => phosphatidate [mitochondrial membrane] | several | - | - | -
3759g_REV: phosphatidate transport, ER membrane-mitochondrial membrane (reversible) | phosphatidate [mitochondrial membrane] => phosphatidate [endoplasmic reticulum membrane] | several | - | - | -
3765g: phosphatidyl-L-serine transport, ER membrane-mitochondrial membrane | phosphatidyl-L-serine [endoplasmic reticulum membrane] => phosphatidyl-L-serine [mitochondrial membrane] | several | - | - | -
3765g_REV: phosphatidyl-L-serine transport, ER membrane-mitochondrial membrane (reversible) | phosphatidyl-L-serine [mitochondrial membrane] => phosphatidyl-L-serine [endoplasmic reticulum membrane] | several | - | - | -
3773g: phosphatidylethanolamine transport, mitochondrial membrane-ER membrane | phosphatidylethanolamine [mitochondrial membrane] => phosphatidylethanolamine [endoplasmic reticulum membrane] | several | - | - | -
3773g_REV: phosphatidylethanolamine transport, mitochondrial membrane-ER membrane (reversible) | phosphatidylethanolamine [endoplasmic reticulum membrane] => phosphatidylethanolamine [mitochondrial membrane] | several | - | - | -
3781g: phosphatidylcholine transport, ER membrane-mitochondrial membrane | phosphatidylcholine [endoplasmic reticulum membrane] => phosphatidylcholine [mitochondrial membrane] | several | - | - | -
3781g_REV: phosphatidylcholine transport, ER membrane-mitochondrial membrane (reversible) | phosphatidylcholine [mitochondrial membrane] => phosphatidylcholine [endoplasmic reticulum membrane] | several | - | - | -